JB_bin_3_pep (JianfengLiu1/Biohydrogen_GEMs_iMeta): Transport, Outer Membrane Porin
Organism: an organism or community that the file does not name
20 reactions.
The model file names no subsystems; reactions are grouped by the subsystem or pathway that their identifiers have in BiGG, VMH, KEGG or MetaCyc, so a group may be only a fragment of its pathway.

1. CO2 transport via diffusion (extracellular to periplasm)
   CO2 [extracellular space] <-> CO2 [periplasm]
   Genes: none (spontaneous)
   MetaNetX MNXR96810

2. Hydrogen peroxide transport via diffusion (external)
   Hydrogen peroxide [extracellular space] <-> Hydrogen peroxide [periplasm]
   Genes: none (spontaneous)
   MetaNetX MNXR98640

3. H2O transport via diffusion (extracellular to periplasm)
   H2O [extracellular space] <-> H2O [periplasm]
   Genes: none (spontaneous)
   Rhea 29667, 29668; MetaNetX MNXR98641

4. Methanol transport via diffusion (extracellular to periplasm)
   Methanol [extracellular space] <-> Methanol [periplasm]
   Genes: none (spontaneous)
   Rhea 34871, 34872; MetaNetX MNXR101464

5. Ammonia transport via diffusion (extracellular to periplasm)
   Ammonium [extracellular space] <-> Ammonium [periplasm]
   Genes: none (spontaneous)
   Rhea 28747, 28748; MetaNetX MNXR101950

6. Oxygen transport via diffusion (extracellular to periplasm)
   O2 [extracellular space] <-> O2 [periplasm]
   Genes: none (spontaneous)
   MetaNetX MNXR102090

Boundary reactions, extracellular space, both ways: L-alanine-D-glutamate-meso-2,6-diaminoheptanedioate; L-alanine-D-glutamate-meso-2,6-diaminoheptanedioate-D-alanine; D-Allose; N-Acetyl-D-glucosamine(anhydrous)N-Acetylmuramic acid; D-Alanine; Glycerophosphoglycerol; D-Glucose; Glycine betaine; Melibiose; Propionate (n-C3:0); L-Proline; Putrescine; D-Ribose; L-Threonine.